One subsystem of Clostridium_innocuum_HFG2 (aitorres2/Analysis-of-Metabolic-Interactions-in-a-Synthetic-Consortium-Including-Butyrogenic-Gut-Microbes), a genome-scale metabolic model of [Clostridium] innocuum: 5 reactions and 3 genes.

reaction | equation | compartment | EC | gene rule | PMID
N-Acetyl-D-glucosamine-6-phosphate amidohydrolase | H2O + N-Acetyl-D-glucosamine 6-phosphate => Acetate + D-Glucosamine phosphate | cytosol | 3.5.1.25, 3.5.1.80 | contig_9_228183_227107 | -
N-Acetyl-D-galactosamine 6-phosphate amidohydrolase | H2O + N-Acetyl-D-galactosamine 6-phosphate <=> Acetate + D-Galactosamine 6-phosphate | cytosol | 3.5.1.25, 3.5.1.80 | contig_9_228183_227107 | -
D-glucosamine-6-phosphate aminohydrolase (ketol isomerizing) | H2O + D-Glucosamine phosphate => NH3 + D-fructose-6-phosphate | cytosol | 3.5.99.6, 5.3.1.10 | contig_9_222725_222030 | -
D-glucosamine-6-phosphate aminohydrolase (ketol isomerizing) | H2O + D-Glucosamine phosphate => NH3 + 6-O-phosphonato-beta-D-fructofuranose | cytosol | 3.5.99.6, 5.3.1.10 | contig_9_222725_222030 | -
N-Acetyl-D-glucosamine 1-phosphate 1,6-phosphomutase | N-Acetyl-D-glucosamine 6-phosphate <=> N-Acetyl-D-glucosamine1-phosphate | cytosol | 5.4.2.3, 2.7.5.2 | contig_46_182143_180818 | -

Subsystem: chitin derivatives degradation